ER (cumbof/muODE): LWP-GS
Organism: an organism or community that the file does not name
3 reactions and 2 genes.

1. Formate:tetrahydrofolate ligase (ADP-forming) (rxn00690_c0), EC 6.3.4.3
   ATP + Formate + Tetrahydrofolate -> Phosphate + ADP + 10-Formyltetrahydrofolate  (cytosol)
   Genes: CP001107_1_1731

2. 5,10-Methenyltetrahydrofolate 5-hydrolase(decyclizing) (rxn01211_c0), EC 3.5.4.9
   H2O + 5-10-Methenyltetrahydrofolate <-> H+ + 10-Formyltetrahydrofolate  (cytosol)
   Genes: CP001107_1_1730

3. 5,10-methylenetetrahydrofolate:NADP+ oxidoreductase (rxn00907_c0), EC 1.5.1.5
   NADP + 5-10-Methylenetetrahydrofolate <-> NADPH + 5-10-Methenyltetrahydrofolate  (cytosol)
   Genes: CP001107_1_1730